Exchange and demand reactions in Desulfosporosinus meridiei DSM 13257
Subsystem of KBase model GCF_000231385.2, a genome-scale metabolic model of Desulfosporosinus meridiei DSM 13257. It holds 87 reactions.

Boundary reactions, extracellular space, leaves the system: Gly-Gln; ARSENOBETAINE; BET; Gly-Cys; Cytosine; L-methionine R-oxide; Sulfoacetate; hexanesulfonate; Gly-Met; Taurine; Spermidine; L-Cysteate; gly-asp-L; Vitamin B12; CELB; Gly-Phe; Thyminose; Glycerol-3-phosphate; Isethionate; Thiamin; D-Methionine; Hg2+; MOPS; Ala-His; Uracil; Cys-Gly; gamma-butyrobetaine; L-Glutamine; Ala-Gln; L-Valine; Cd2+; Cbl; L-alanylglycine; Ala-Leu; BIOT; L-Methionine S-oxide; Pb; L-Methionine; Allantoin; CO2; Vitamin B12r; Gly-Tyr; Carnitine; methanesulfonate; ala-L-asp-L; Gly-Leu; ala-L-glu-L; gly-glu-L; met-L-ala-L; Aminoethanol; L-Leucine; D-Ribose; gly-pro-L; PPi; Putrescine; L-Proline; ethanesulfonate; Melibiose; L-Isoleucine; L-Lactate; XAN; HYXN; butanesulfonate; Choline; Formate; ala-L-Thr-L; gly-asn-L.
Boundary reactions, extracellular space, both ways: Fe2+; Ca2+; O2; H+; Sulfate; Mn2+; Cl-; Molybdate; fe3; K+; Co2+; Phosphate; Cu2+; Zn2+; Mg; D-Glucose; NH3; Na+; H2O.
Boundary reactions, cytosol, leaves the system: Biomass.